One subsystem of Path2Models BMID000000140359, a genome-scale metabolic model of Clostridium botulinum (strain Hall / ATCC 3502 / NCTC 13319 / Type A): 14 reactions and 18 genes.
The model assigns no subsystems; reactions are grouped by the KEGG pathway of their KEGG reaction, so a group may be only a fragment of its pathway. Arrows are two-way because the pipeline did not curate directions.

- Thiamin triphosphate + ADP <-> ATP + Thiamine diphosphate in the intracellular. ATP:thiamine-diphosphate phosphotransferase (EC 2.7.4.15, 2.7.6.2), encoded by CLC_2356. KEGG R00616.
- H2O + Thiamine diphosphate <-> H(+) + thiamine(1+) monophosphate(2-) + phosphate in the intracellular. Thiamin diphosphate phosphohydrolase (EC 3.6.1.15), encoded by CLC_2791. KEGG R00615.
- H(+) + 2-Methyl-4-amino-5-hydroxymethylpyrimidine diphosphate + 4-methyl-5-(2-phosphonatooxyethyl)thiazole(2-) <-> diphosphate(3-) + thiamine(1+) monophosphate(2-) in the intracellular. 2-methyl-4-amino-5-hydroxymethylpyrimidine-diphosphate:4-methyl-5-(2-phosphoethyl)-thiazole 2-methyl-4-aminopyridine-5-methenyltransferase (EC 2.5.1.3), encoded by CLC_0523 or MetaCyc_GIWX_494_MONOMER. KEGG R03223.
- ATP + thiamine(1+) monophosphate(2-) <-> ADP + Thiamine diphosphate in the intracellular. ATP:thiamin-phosphate phosphotransferase (EC 2.7.4.16), encoded by CLC_2791. KEGG R00617.
- H(+) + AMP + Thiamine diphosphate <-> ATP + Thiamine in the intracellular. ATP:thiamine diphosphotransferase (EC 2.7.6.2), encoded by CLC_2356. KEGG R00619.
- 1-[(4-amino-2-methylpyrimidin-5-yl)methyl]pyridinium + 5-(2-hydroxyethyl)-4-methylthiazole <-> pyridine + Thiamine in the intracellular. Thiamin:beta 2-methyl-4-aminopyrimidine-5-methenyltransferase (EC 2.5.1.2), encoded by CLC_0826. KEGG R02863.
- Thiamin triphosphate + H2O <-> H(+) + Thiamine diphosphate + phosphate in the intracellular. Thiamin-triphosphate phosphohydrolase (EC 3.6.1.28), encoded by CLC_2356. KEGG R00618.
- L-cysteine zwitterion + [Enzyme]-cysteine <-> L-alanine zwitterion + [Enzyme]-S-sulfanylcysteine in the intracellular. L-cysteine:[ThiI] sulfurtransferase (EC 2.8.1.7), encoded by CLC_1225 or CLC_2440. KEGG R07460.
- H(+) + ADP + 4-methyl-5-(2-phosphonatooxyethyl)thiazole(2-) <-> ATP + 5-(2-hydroxyethyl)-4-methylthiazole in the intracellular. ATP:4-methyl-5-(2-hydroxyethyl)-thiazole 2-phosphotransferase (EC 2.7.1.50), encoded by CLC_0524 or CLC_2176 or MetaCyc_GIWX_495_MONOMER or MetaCyc_GIWX_2143_MONOMER. KEGG R04448.
- 2-Methyl-4-amino-5-hydroxymethylpyrimidine diphosphate + ADP <-> ATP + 4-amino-2-methyl-5-phosphonatomethylpyrimidine(2-) in the intracellular. ATP:4-amino-2-methyl-5-phosphomethylpyrimidine phosphotransferase (EC 2.7.4.7), encoded by CLC_0525 or CLC_0827 or MetaCyc_GIWX_496_MONOMER or MetaCyc_GIWX_798_MONOMER. KEGG R04509.
- H(+) + ADP + 4-amino-2-methyl-5-phosphonatomethylpyrimidine(2-) <-> ATP + 4-amino-5-hydroxymethyl-2-methylpyrimidine in the intracellular. ATP:4-amino-5-hydroxymethyl-2-methylpyrimidine 5-phosphotransferase (EC 2.7.1.49), encoded by CLC_0525 or CLC_0827 or MetaCyc_GIWX_798_MONOMER. KEGG R03471.
- 4-amino-5-hydroxymethyl-2-methylpyrimidine <-> 5-amino-1-(5-phosphonato-D-ribosyl)imidazol-3-ium in the intracellular. R03472, encoded by CLC_2807. KEGG R03472.
- H(+) + pyruvate + D-glyceraldehyde 3-phosphate <-> CO(2) + 1-deoxy-D-xylulose 5-phosphate(2-) in the intracellular. 1-Deoxy-D-xylulose-5-phosphate pyruvate-lyase (carboxylating) (EC 2.2.1.7), encoded by CLC_1825 or MetaCyc_GIWX_1793_MONOMER. KEGG R05636.
- 2-(2-carboxy-4-methylthiazol-5-yl)ethyl phosphate <-> (R,Z)- 2-(2-carboxy-4-methylthiazol-5(2H)-ylidene)ethyl phosphate in the intracellular. 2-(2-carboxy-4-methylthiazol-5-yl)ethyl phosphate isomerase (EC 5.3.99.10), no gene assigned. KEGG R09977.

Subsystem: Thiamine metabolism